One subsystem of GCA_000010425.1 (dienerlab/2026_strain_course), a genome-scale metabolic model of an organism or community that the file does not name: 5 reactions and 1 gene.

reaction | equation | compartment | EC | gene rule | PMID
GTP 7,8-8,9-dihydrolase | H2O + GTP -> 2 H+ + Formate + 7,8-Dihydroneopterin 3'-triphosphate | cytosol | 3.5.4.16 | AP009256_1_421 | -
formamidopyrimidine nucleoside triphosphate amidohydrolase | H2O + Formamidopyrimidine nucleoside triphosphate <-> H+ + Formate + 2,5-Diaminopyrimidine nucleoside triphosphate | cytosol | 3.5.4.16 | AP009256_1_421 | -
2,5-Diaminopyrimidine nucleoside triphosphate mutase | 2,5-Diaminopyrimidine nucleoside triphosphate <-> 2,5-Diamino-6-(5'-triphosphoryl-3',4'-trihydroxy-2'-oxopentyl)- amino-4-oxopyrimidine | cytosol | 3.5.4.16 | AP009256_1_421 | -
2-Amino-4-hydroxy-6-(erythro-1,2,3-trihydroxypropyl) dihydropteridine triphosphate hydrolase | 2,5-Diamino-6-(5'-triphosphoryl-3',4'-trihydroxy-2'-oxopentyl)- amino-4-oxopyrimidine -> H2O + 7,8-Dihydroneopterin 3'-triphosphate | cytosol | 3.5.4.16 | AP009256_1_421 | -
GTP 8,9-hydrolase | H2O + GTP -> H+ + Formamidopyrimidine nucleoside triphosphate | cytosol | 3.5.4.16 | AP009256_1_421 | -

Subsystem: threo-tetrahydrobiopterin biosynthesis